Methane metabolism - Campylobacter jejuni subsp. jejuni ICDCCJ07001
KEGG pathway cjn00680
Organism: Campylobacter jejuni subsp. jejuni ICDCCJ07001 (Prokaryotes > Bacteria > Campylobacterota > Campylobacter)
Genes are placed on KEGG's reference pathway by orthology. The organism may not use every step.
Class: Metabolism > Energy metabolism

Serine biosynthesis, glycerate-3P => serine (module M00020, partly present):
1. 3-Phospho-D-glycerate => 3-Phosphonooxypyruvate. 3-Phospho-D-glycerate + NAD+ <=> 3-Phosphonooxypyruvate + NADH + H+ (R01513, EC 1.1.1.95). Catalysed by D-3-phosphoglycerate dehydrogenase / 2-oxoglutarate reductase: ICDCCJ07001_846.
2. 3-Phosphonooxypyruvate => O-Phospho-L-serine. Reaction R04173. No gene is listed for this step.
3. O-Phospho-L-serine => L-Serine. O-Phospho-L-serine + H2O <=> L-Serine + Orthophosphate (R00582, EC 3.1.3.3). Catalysed by phosphoserine phosphatase: ICDCCJ07001_259.

Formaldehyde assimilation, xylulose monophosphate pathway (module M00344, partly present):
1. Formaldehyde => Glycerone. Reaction R01440. No gene is listed for this step.
2. Glycerone => Glycerone phosphate. Reaction R01011. No gene is listed for this step.
3. Glycerone phosphate <=> D-Fructose 1,6-bisphosphate. D-Fructose 1,6-bisphosphate <=> Glycerone phosphate + D-Glyceraldehyde 3-phosphate (R01068, EC 4.1.2.13). Catalysed by fructose-bisphosphate aldolase, class II: ICDCCJ07001_544.
4. D-Fructose 1,6-bisphosphate => D-Fructose 6-phosphate. D-Fructose 1,6-bisphosphate + H2O <=> D-Fructose 6-phosphate + Orthophosphate (R00762, EC 3.1.3.11). Catalysed by fructose-1,6-bisphosphatase I: ICDCCJ07001_808.

Further reactions:
- Glycine => L-Serine. 5,10-Methylenetetrahydrofolate + Glycine + H2O <=> Tetrahydrofolate + L-Serine (R00945, EC 2.1.2.1). Catalysed by glycine hydroxymethyltransferase: ICDCCJ07001_366.
- 2-Phospho-D-glycerate <=> Phosphoenolpyruvate. 2-Phospho-D-glycerate <=> Phosphoenolpyruvate + H2O (R00658, EC 4.2.1.11). Catalysed by enolase 1/2/3: ICDCCJ07001_1584.
- Oxaloacetate => (S)-Malate. (S)-Malate + NAD+ <=> Oxaloacetate + NADH + H+ (R00342, EC 1.1.1.37). Catalysed by malate dehydrogenase: ICDCCJ07001_479.
- Acetate <=> Acetyl phosphate. ATP + Acetate <=> ADP + Acetyl phosphate (R00315, EC 2.7.2.1). Catalysed by acetate kinase: ICDCCJ07001_626.
- Acetyl phosphate <=> Acetyl-CoA. Acetyl-CoA + Orthophosphate <=> CoA + Acetyl phosphate (R00230, EC 2.3.1.8). Catalysed by phosphate acetyltransferase: ICDCCJ07001_625.
- Acetate <=> Acetyl-CoA. ATP + Acetate + CoA <=> AMP + Diphosphate + Acetyl-CoA (R00235, EC 6.2.1.1). Catalysed by acetyl-CoA synthetase: ICDCCJ07001_1456.
- (2R)-3-Sulfolactate => 3-Sulfopyruvate. (2R)-3-Sulfolactate + NAD+ <=> 3-Sulfopyruvate + NADH + H+ (R07136, EC 1.1.1.37). Catalysed by malate dehydrogenase: ICDCCJ07001_479.
- L-Serine => 5,10-Methylenetetrahydromethanopterin. L-Serine + 5,6,7,8-Tetrahydromethanopterin <=> 5,10-Methylenetetrahydromethanopterin + Glycine + H2O (R09099, EC 2.1.2.1). Catalysed by glycine hydroxymethyltransferase: ICDCCJ07001_366.
- 2-Phospho-D-glycerate <=> 3-Phospho-D-glycerate (R01518, EC 5.4.2.12). Catalysed by 2,3-bisphosphoglycerate-independent phosphoglycerate mutase: ICDCCJ07001_400.
- Formate => CO2. Formate + NAD+ <=> H+ + CO2 + NADH (R00519, EC 1.17.1.9). Catalysed by formate dehydrogenase major subunit: ICDCCJ07001_1437; formate dehydrogenase iron-sulfur subunit: ICDCCJ07001_1436; formate dehydrogenase subunit gamma: ICDCCJ07001_1435.
- Trimethylamine N-oxide => Trimethylamine. Trimethylamine + 2 Ferricytochrome c + H2O <=> Trimethylamine N-oxide + 2 Ferrocytochrome c + 2 H+ (R02560, EC 1.7.2.3). Catalysed by trimethylamine-N-oxide reductase (cytochrome c): ICDCCJ07001_242.
